# Cardiolipin Biosynthesis CL(15:0/15:0/a-15:0/21:0) (SMP0204496)

Organism: Homo sapiens
Category: Metabolite Pathway / Metabolic

## Description
Cardiolipin (CL) is an important component of the inner mitochondrial membrane where it constitutes about 20% of the total lipid composition. It is essential for the optimal function of numerous enzymes that are involved in mitochondrial energy metabolism (Wikipedia). Cardiolipin biosynthesis occurs mainly in the mitochondria, but there also exists an alternative synthesis route for CDP-diacylglycerol that takes place in the endoplasmic reticulum. This second route may supplement this pathway. All membrane-localized enzymes are coloured dark green in the image. First, dihydroxyacetone phosphate (or glycerone phosphate) from glycolysis is used by the cytosolic enzyme glycerol-3-phosphate dehydrogenase [NAD(+)] to synthesize sn-glycerol 3-phosphate. Second, the mitochondrial outer membrane enzyme glycerol-3-phosphate acyltransferase esterifies an acyl-group to the sn-1 position of sn-glycerol 3-phosphate to form 1-acyl-sn-glycerol 3-phosphate (lysophosphatidic acid or LPA). Third, the enzyme 1-acyl-sn-glycerol-3-phosphate acyltransferase converts LPA into phosphatidic acid (PA or 1,2-diacyl-sn-glycerol 3-phosphate) by esterifying an acyl-group to the sn-2 position of the glycerol backbone. PA is then transferred to the inner mitochondrial membrane to continue cardiolipin synthesis. Fourth, magnesium-dependent phosphatidate cytidylyltransferase catalyzes the conversion of PA into CDP-diacylglycerol. Fifth, CDP-diacylglycerol--glycerol-3-phosphate 3-phosphatidyltransferase synthesizes phosphatidylglycerophosphate (PGP). Sixth, phosphatidylglycerophosphatase and protein-tyrosine phosphatase dephosphorylates PGP to form phosphatidylglycerol (PG). Last, cardiolipin synthase catalyzes the synthesis of cardiolipin by transferring a phosphatidyl group from a second CDP-diacylglycerol to PG. It requires a divalent metal cation cofactor.

## Reactions among these elements
1. Dihydroxyacetone phosphate + NADH => Glycerol 3-phosphate + NAD; catalyst: Glycerol-3-phosphate dehydrogenase [NAD(+)], cytoplasmic (GPD1)
2. CDP-DG(15:0/15:0) + Glycerol 3-phosphate => PGP(15:0/15:0) + Cytidine monophosphate; catalyst: CDP-diacylglycerol--glycerol-3-phosphate 3-phosphatidyltransferase, mitochondrial
3. Pentadecanoyl-CoA + Glycerol 3-phosphate => Coenzyme A + LysoPA(15:0/0:0); catalyst: Glycerol-3-phosphate acyltransferase (GPAM), glycerol-3-phosphate acyltransferase
4. LysoPA(15:0/0:0) + Pentadecanoyl-CoA => Coenzyme A + PA(15:0/15:0); catalyst: 1-Acyl-sn-glycerol-3-phosphate acyltransferase epsilon

## Proteins
Glycerol-3-phosphate dehydrogenase [NAD(+)], cytoplasmic (GPD1, P21695); 1-Acyl-sn-glycerol-3-phosphate acyltransferase epsilon (AGPAT5, Q9NUQ2); Phosphatidate cytidylyltransferase 2 (CDS2, O95674); CDP-diacylglycerol--glycerol-3-phosphate 3-phosphatidyltransferase, mitochondrial (PGS1, Q32NB8); Phosphatidylglycerophosphatase and protein-tyrosine phosphatase 1 (PTPMT1, Q8WUK0); Cardiolipin synthase (CRLS1, Q9UJA2); Glycerol-3-phosphate acyltransferase

## Genes in the diagram
GPAM

## Metabolites
CDP-DG(15:0/15:0); Coenzyme A; Cytidine monophosphate; Cytidine triphosphate; Dihydroxyacetone phosphate; Glycerol 3-phosphate; Hydrogen Ion; LysoPA(15:0/0:0); NAD; NADH; PA(15:0/15:0); Pentadecanoyl-CoA; PG(16:0/16:0); PGP(15:0/15:0); Phosphate; Pyrophosphate; Water

## References
PMID 16678169, PMID 21173190, PMID 22409430, PMID 18238778, PMID 16460752, PMID 24549054, PMID 7772607, PMID 14702039, PMID 17974005